One subsystem of AGORA2 Escherichia coli TW09098, a genome-scale metabolic model of Escherichia coli TW09098, version 2.01: 12 reactions and 11 genes.

1. 3-methyl-2-oxobutanoate hydroxymethyltransferase, EC 2.1.2.11
   3-methyl-2-oxobutanoate + H2O + 5,10-Methylenetetrahydrofolate => 2-Dehydropantoate + 5,6,7,8-Tetrahydrofolate  (cytosol)
   Genes: 1005519.3.292.peg

2. 2-dehydropantoate 2-reductase, EC 1.1.1.169
   2-Dehydropantoate + H+ + NADPH => NADP+ + (R)-Pantoate  (cytosol)
   Genes: 1005519.3.632.peg

3. pantothenate synthase, EC 6.3.2.1
   beta-alanine + ATP + (R)-Pantoate => AMP + H+ + (R)-Pantothenate + Diphosphate  (cytosol)
   Genes: 1005519.3.291.peg

4. Pantothenate Kinase, EC 2.7.1.33
   ATP + (R)-Pantothenate => D-4-Phosphopantothenate + ADP + H+  (cytosol)
   Genes: 1005519.3.4912_7.peg

5. Phosphopantothenate-Cysteine Ligase, EC 6.3.2.-, 6.3.2.5
   D-4-Phosphopantothenate + ATP + L-cysteine => N-((R)-4-Phosphopantothenoyl)-L-cysteine + AMP + H+ + Diphosphate  (cytosol)
   Genes: ECTW09098_RS04275

6. Phosphopantothenoylcysteine Decarboxylase, EC 4.1.1.36
   N-((R)-4-Phosphopantothenoyl)-L-cysteine + H+ => CO2 + Pantetheine 4-phosphate  (cytosol)
   Genes: 1005519.3.4502.peg

7. Phosphopantetheine Adenylyltransferase (Ec 2.7.7.3)
   ATP + H+ + Pantetheine 4-phosphate => Dephospho-CoA + Diphosphate  (cytosol)
   Genes: 1005519.3.4497_15.peg

8. Dephospho Coenzyme A Kinase, EC 2.7.1.24
   ATP + Dephospho-CoA => ADP + CoA + H+  (cytosol)
   Genes: 1005519.3.261_12.peg

9. ATP:Pantothenate 4-Phosphotransferase, EC 2.7.1.33
   ATP + pantetheine <=> ADP + H+ + Pantetheine 4-phosphate  (cytosol)
   Genes: 1005519.3.4912_7.peg

10. (R)-4-Phosphopantothenate:L-Cysteine Ligase Ec:6.3.2.5
   D-4-Phosphopantothenate + CTP + L-cysteine => N-((R)-4-Phosphopantothenoyl)-L-cysteine + CMP + H+ + Diphosphate  (cytosol)
   Genes: 1005519.3.4502.peg

11. acyl-carrier protein synthase, EC 2.7.8.7
   apoprotein + CoA => acyl carrier protein + H+ + adenosine 3,5-bismonophosphate(4-)  (cytosol)
   Genes: ECTW09098_RS09455 or ECTW09098_RS19140

12. [acyl-carrier-protein] phosphodiesterase, EC 3.1.4.14
   acyl carrier protein + H2O => apoprotein + H+ + Pantetheine 4-phosphate  (cytosol)
   Genes: ECTW09098_RS22785

Genes: ECTW09098_RS09455, ECTW09098_RS19140, ECTW09098_RS22785, 1005519.3.261_12.peg, 1005519.3.632.peg, 1005519.3.292.peg, 1005519.3.291.peg, 1005519.3.4912_7.peg, 1005519.3.4502.peg, ECTW09098_RS04275, 1005519.3.4497_15.peg

Subsystem: CoA synthesis